One subsystem of 333849.47 (emmamglass/PATHGENN), a genome-scale metabolic model of Enterococcus faecium DO: 8 reactions and 11 genes.
The model file names no subsystems; reactions are grouped by the subsystem or pathway that their identifiers have in BiGG, VMH, KEGG or MetaCyc, so a group may be only a fragment of its pathway.
Identifiers like efc:EFAU004_00556 are KEGG genes, often of other species, which seem to stand in for this genome's matching genes.

1. Aminomethyltransferase, EC 1.4.4.2, 1.8.1.4, 2.1.2.10
   Glycine + Tetrahydrofolate + NAD <=> 5-10-Methylenetetrahydrofolate + NADH + CO2 + NH3  (cytosol)
   Genes: efc:EFAU004_00556 or efc:EFAU004_01091

2. Phosphoglycolate Phosphatase, Glyoxysomal, EC 3.1.3.18
   2-Phosphoglycolate + H2O => Phosphate + Glycolate  (cytosol)
   Genes: lsj:LSJ_1548c or ruk:A4V00_10210

3. Glycolate dehydrogenase (NAD), EC 1.1.1.26, 1.1.1.29, 1.1.99.14
   Glycolate + NAD <=> Glyoxalate + NADH + H+  (cytosol)
   Genes: tex:Teth514_1080 or hpel:HZS54_15730

4. 2-Keto-4-Hydroxyglutaric Aldolase, EC 4.1.3.16, 4.1.3.42
   4-Hydroxy-2-oxoglutarate <=> Pyruvate + Glyoxalate  (cytosol)
   Genes: efc:EFAU004_00253

5. (3R)-3-Hydroxybutanoyl-CoA hydro-lyase, EC 4.2.1.55
   (R)-3-Hydroxybutanoyl-CoA <=> Crotonyl-CoA + H2O  (cytosol)
   Genes: efc:EFAU004_01552

6. 1,2-Ethanediol:Nad+ Oxidoreductase, EC 1.1.1.77
   1,2-Ethanediol + NAD <=> NADH + H+ + Glycolaldehyde  (cytosol)
   Genes: efu:HMPREF0351_10216

7. CAT, EC 1.11.1.21, 1.11.1.6
   2 H2O2 => 2 H2O + O2  (cytosol)
   Genes: rsa:RSal33209_0845

8. Hydroxypyruvate Aldose-Ketose-Isomerase, EC 5.3.1.22
   Hydroxypyruvate <=> Tartronate semialdehyde  (cytosol)
   Genes: meku:HUW50_15890

Genes: efc:EFAU004_00556, efc:EFAU004_01091, tex:Teth514_1080, hpel:HZS54_15730, lsj:LSJ_1548c, ruk:A4V00_10210, efc:EFAU004_01552, efu:HMPREF0351_10216, rsa:RSal33209_0845, efc:EFAU004_00253, meku:HUW50_15890

Subsystem: Glyoxylate and dicarboxylate metabolism